# Mismatch repair - Pseudomonas sp. MM213
KEGG pathway psmd03430
Organism: Pseudomonas sp. MM213 (Prokaryotes > Bacteria > other Gammaproteobacteria > Pseudomonas)
Projected from a reference pathway through KEGG orthologs, so not all of it need apply to this organism.
Only part of this genome's gene assignments is listed here.
Class: Genetic Information Processing > Replication and repair

[Genes]
  sbcB (K5R88_14500): exodeoxyribonuclease I [K01141; EC 3.1.11.1]
  ligA (K5R88_30350): DNA ligase (NAD+) [K01972; EC 6.5.1.2]
  dnaE (K5R88_27110): DNA polymerase III subunit alpha [K02337; EC 2.7.7.7]
  dnaN (K5R88_21030): DNA polymerase III subunit beta [K02338; EC 2.7.7.7]
  dnaX (K5R88_30435): DNA polymerase III subunit gamma/tau [K02343; EC 2.7.7.7]
  mutS (K5R88_27200): DNA mismatch repair protein MutS [K03555]
  mutL (K5R88_23775): DNA mismatch repair protein MutL [K03572]
  xseA (K5R88_26355): exodeoxyribonuclease VII large subunit [K03601; EC 3.1.11.6]
  recJ (K5R88_26610): single-stranded-DNA-specific exonuclease [K07462; EC 3.1.-.-]
